A KEGG organism pathway
Organism: Mycobacterium sp. MOTT36Y (Prokaryotes > Bacteria > Actinomycetota > Mycobacterium)
Projected from a reference pathway through KEGG orthologs, so not all of it need apply to this organism.

Reactions
- 3-Hydroxyanthranilate => Cinnavalininate. 2 3-Hydroxyanthranilate + 4 Oxygen <=> Cinnavalininate + 2 Superoxide + 2 Hydrogen peroxide + 2 H+ (R02670, EC 1.11.1.21, 1.11.1.6). Catalysed by catalase: W7S_16825, W7S_19575; catalase-peroxidase: W7S_12465.
- Indole-3-acetaldehyde => Indole-3-acetate. Indole-3-acetaldehyde + NAD+ + H2O <=> Indole-3-acetate + NADH + H+ (R02678, EC 1.2.1.3). Catalysed by aldehyde dehydrogenase (NAD+): W7S_02970, W7S_03920, W7S_04005, W7S_05780, W7S_06085, W7S_07225, W7S_08335, W7S_08775, W7S_08945, W7S_16945, W7S_24370, W7S_24905, W7S_25190.
- (Indol-3-yl)acetamide => Indole-3-acetate. (Indol-3-yl)acetamide + H2O <=> Indole-3-acetate + Ammonia (R03096, EC 3.5.1.4). Catalysed by amidase: W7S_02870, W7S_06385, W7S_09445, W7S_17875.
- 3-Indoleacetonitrile => Indole-3-acetate. 3-Indoleacetonitrile + 2 H2O <=> Indole-3-acetate + Ammonia (R03093, EC 3.5.5.1). Catalysed by nitrilase: W7S_20220.
- 3-Hydroxykynurenamine => 4,8-Dihydroxyquinoline. 3-Hydroxykynurenamine + Oxygen <=> 4,8-Dihydroxyquinoline + Ammonia + Hydrogen peroxide (R04907, EC 1.4.3.4). Catalysed by monoamine oxidase: W7S_05680, W7S_19535.
- 2-Oxoadipate => Glutaryl-CoA. 2-Oxoadipate + CoA + NAD+ <=> Glutaryl-CoA + CO2 + NADH + H+ (R01933, EC 1.2.1.-). Catalysed by dihydrolipoyl dehydrogenase: W7S_23020.
- Glutaryl-CoA => Crotonoyl-CoA. Glutaryl-CoA + Electron-transferring flavoprotein <=> Crotonoyl-CoA + Reduced electron-transferring flavoprotein + CO2 (R02488, EC 1.3.8.6). Catalysed by glutaryl-CoA dehydrogenase: W7S_23475.
- Crotonoyl-CoA => (S)-3-Hydroxybutanoyl-CoA. (S)-3-Hydroxybutanoyl-CoA <=> Crotonoyl-CoA + H2O (R03026, EC 4.2.1.17). Catalysed by enoyl-CoA hydratase: W7S_05385, W7S_07400, W7S_15625, W7S_18680; 3-hydroxyacyl-CoA dehydrogenase / enoyl-CoA hydratase / 3-hydroxybutyryl-CoA epimerase: W7S_04180.
- (S)-3-Hydroxybutanoyl-CoA => Acetoacetyl-CoA. (S)-3-Hydroxybutanoyl-CoA + NAD+ <=> Acetoacetyl-CoA + NADH + H+ (R01975, EC 1.1.1.35). Catalysed by 3-hydroxyacyl-CoA dehydrogenase / enoyl-CoA hydratase / 3-hydroxybutyryl-CoA epimerase: W7S_04180.
- Acetoacetyl-CoA => Acetyl-CoA. 2 Acetyl-CoA <=> CoA + Acetoacetyl-CoA (R00238, EC 2.3.1.9). Catalysed by acetyl-CoA C-acetyltransferase: W7S_02505, W7S_02570, W7S_02675, W7S_04175, W7S_04470, W7S_04675, W7S_05400, W7S_06730, W7S_06860, W7S_06980, W7S_08275, W7S_08285, W7S_08680, W7S_10965, W7S_13015, W7S_13740, W7S_18865, W7S_24175.
- 5-Hydroxykynurenamine => 4,6-Dihydroxyquinoline. 5-Hydroxykynurenamine + H2O + Oxygen <=> 4,6-Dihydroxyquinoline + Ammonia + Hydrogen peroxide + H2O (R04908, EC 1.4.3.4). Catalysed by monoamine oxidase: W7S_05680, W7S_19535.
- Serotonin => 5-Hydroxyindoleacetaldehyde. Serotonin + H2O + Oxygen <=> 5-Hydroxyindoleacetaldehyde + Ammonia + Hydrogen peroxide (R02908, EC 1.4.3.4). Catalysed by monoamine oxidase: W7S_05680, W7S_19535.
- 5-Hydroxyindoleacetaldehyde => 5-Hydroxyindoleacetate. 5-Hydroxyindoleacetaldehyde + NAD+ + H2O <=> 5-Hydroxyindoleacetate + H+ + NADH (R04903, EC 1.2.1.3). Catalysed by aldehyde dehydrogenase (NAD+): W7S_02970, W7S_03920, W7S_04005, W7S_05780, W7S_06085, W7S_07225, W7S_08335, W7S_08775, W7S_08945, W7S_16945, W7S_24370, W7S_24905, W7S_25190.
- Tryptamine => Indole-3-acetaldehyde. Tryptamine + H2O + Oxygen <=> Indole-3-acetaldehyde + Ammonia + Hydrogen peroxide (R02173, EC 1.4.3.4). Catalysed by monoamine oxidase: W7S_05680, W7S_19535.

The pathway described above: Tryptophan metabolism - Mycobacterium sp. MOTT36Y
KEGG pathway mmm00380
Class: Metabolism > Amino acid metabolism
